Achromobacter xylosoxidans GCA_001813885.1 (cristalzucsd/Achromobacter_xylosoxidans): Anaplerotic Reactions
Organism: Achromobacter xylosoxidans
8 reactions and 10 genes.
The model file names no subsystems; reactions are grouped by the subsystem or pathway that their identifiers have in BiGG, VMH, KEGG or MetaCyc, so a group may be only a fragment of its pathway.

reaction | equation | compartment | EC | gene rule | PMID
Inorganic triphosphatase | Inorganic triphosphate + H2O → H+ + Phosphate + Diphosphate | cytoplasm | 3.6.1.25 | G_OFQ43480__46__1 [OFQ43480.1] or G_OFQ46109__46__1 [OFQ46109.1] | -
Inorganic diphosphatase | Diphosphate + H2O → H+ + 2 Phosphate | cytoplasm | 3.6.1.1 | G_OFQ39343__46__1 [OFQ39343.1] | -
Isocitrate lyase | Isocitrate → Glyoxylate + Succinate | cytoplasm | 4.1.3.1 | G_OFQ39977__46__1 [OFQ39977.1] | -
Malate synthase | Acetyl-CoA + Glyoxylate + H2O → H+ + L-Malate + CoA | cytoplasm | 2.3.3.9 | G_OFQ39613__46__1 [OFQ39613.1] | -
Malic enzyme (NAD) | NAD+ + L-Malate → Pyruvate + NADH + CO2 | cytoplasm | 1.1.1.38, 1.1.1.39 | G_OFQ48532__46__1 [OFQ48532.1] or G_OFQ46604__46__1 [OFQ46604.1] | -
Malic enzyme (NADP) | L-Malate + NADP+ → NADPH + Pyruvate + CO2 | cytoplasm | 1.1.1.40 | G_OFQ48524__46__1 [OFQ48524.1] | -
Phosphoenolpyruvate carboxykinase | ATP + Oxaloacetate → Phosphoenolpyruvate + ADP + CO2 | cytoplasm | 4.1.1.49 | G_OFQ45090__46__1 [OFQ45090.1] | -
Phosphoenolpyruvate carboxylase | Phosphoenolpyruvate + H2O + CO2 → H+ + Phosphate + Oxaloacetate | cytoplasm | 4.1.1.31 | G_OFQ44540__46__1 [OFQ44540.1] | -

Genes: G_OFQ45090__46__1, G_OFQ48532__46__1, G_OFQ46604__46__1, G_OFQ44540__46__1, G_OFQ39613__46__1, G_OFQ48524__46__1, G_OFQ43480__46__1, G_OFQ46109__46__1, G_OFQ39343__46__1, G_OFQ39977__46__1